Valine, leucine and isoleucine degradation in an organism or community that the file does not name
Subsystem of iGint (maureencarey/paradigm), a genome-scale metabolic model of an organism or community that the file does not name. It holds 3 reactions.
The model file names no subsystems; reactions are grouped by the subsystem or pathway that their identifiers have in BiGG, VMH, KEGG or MetaCyc, so a group may be only a fragment of its pathway.

reaction | equation | compartment | EC | gene rule | PMID
OIVD1r: 2-oxoisovalerate dehydrogenase (acylating; 4-methyl-2-oxopentaoate) | 4-Methyl-2-oxopentanoate + CoA + NAD+ => CO2 + Isovaleryl-CoA + NADH | cytoplasm | 1.2.1.25 | - | -
OIVD2: 2-oxoisovalerate dehydrogenase (acylating; 3-methyl-2-oxobutanoate) | 3-Methyl-2-oxobutanoate + CoA + NAD+ => CO2 + Isobutyryl-CoA + NADH | cytoplasm | 1.2.1.25 | - | -
OIVD3: 2-oxoisovalerate dehydrogenase (acylating; 3-methyl-2-oxopentanoate) | (S)-3-Methyl-2-oxopentanoate + CoA + NAD+ => 2-Methylbutanoyl-CoA + CO2 + NADH | cytoplasm | 1.2.1.25 | - | -